One subsystem of allOutput (diCenzo-GC/S_meliloti_pSymA_swapping), a genome-scale metabolic model of an organism or community that the file does not name: 13 reactions and 11 genes.
The model file names no subsystems; reactions are grouped by the subsystem or pathway that their identifiers have in BiGG, VMH, KEGG or MetaCyc, so a group may be only a fragment of its pathway.

1. ATP:pyridoxal 5'-phosphotransferase, EC 2.7.1.35
   ATP + Pyridoxal <=> ADP + Pyridoxal phosphate  (cytosol)
   Genes: smc04084

2. ATP:pyridoxal 5'-phosphotransferase, EC 2.7.1.35
   ATP + PM <=> ADP + Pyridoxamine phosphate  (cytosol)
   Genes: smc04084

3. Pyridoxamine-5'-phosphate:oxygen oxidoreductase (deaminating), EC 1.4.3.5
   H2O + O2 + Pyridoxamine phosphate => Pyridoxal phosphate + H2O2 + NH3  (cytosol)
   Genes: smc00069

4. ATP:pyridoxal 5'-phosphotransferase, EC 2.7.1.-, 2.7.1.35
   ATP + Pyridoxol <=> ADP + Pyridoxine phosphate  (cytosol)
   Genes: smc04084

5. Pyridoxine 5-phosphate:oxygen oxidoreductase (deaminating), EC 1.4.3.5
   O2 + Pyridoxine phosphate => Pyridoxal phosphate + H2O2  (cytosol)
   Genes: smc00069

6. O-Phospho-4-hydroxy-L-threonine phospho-lyase (adding water), EC 4.2.3.1
   H2O + 4-(Phosphonooxy)-threonine => H+ + Phosphate + 4-Hydroxy-L-threonine  (cytosol)
   Genes: sma0485 or smc00077

7. D-erythrose 4-phosphate:NAD+ oxidoreductase, EC 1.2.1.72
   H2O + NAD + D-Erythrose4-phosphate => 2 H+ + NADH + 4-Phosphoerythronate  (cytosol)
   Genes: smc03979

8. 4-phospho-D-erythronate:NAD+ 2-oxidoreductase, EC 1.1.1.290
   NAD + 4-Phosphoerythronate <=> H+ + NADH + 2-Oxo-3-hydroxy-4-phosphobutanoate  (cytosol)
   Genes: sma2137

9. O-Phospho-4-hydroxy-L-threonine:2-oxoglutarate aminotransferase, EC 2.6.1.52
   2-Oxoglutarate + 4-(Phosphonooxy)-threonine <=> L-Glutamate + 2-Oxo-3-hydroxy-4-phosphobutanoate  (cytosol)
   Genes: smc00640

10. NAD-dependent threonine 4-phosphate dehydrogenase, EC 1.1.1.262
   NAD + 4-(Phosphonooxy)-threonine <=> H+ + NADH + 2-Amino-3-oxo-4-phosphonooxybutyrate  (cytosol)
   Genes: smb20772 or smb20146 or smc00580

11. rxn05116
   H+ + 2-Amino-3-oxo-4-phosphonooxybutyrate => CO2 + 3-Amino-2-oxopropyl phosphate  (cytosol)
   Genes: none (spontaneous)

12. pyridoxine 5'-phosphate synthase, EC 2.6.99.2
   1-deoxy-D-xylulose5-phosphate + 3-Amino-2-oxopropyl phosphate => 2 H+ + 2 H2O + Phosphate + Pyridoxine phosphate  (cytosol)
   Genes: smc01407

13. rxn05144
   Glyceraldehyde3-phosphate + L-Glutamine + D-Ribulose5-phosphate => 2 H+ + 3 H2O + Phosphate + Pyridoxal phosphate + L-Glutamate  (cytosol)
   Genes: smc01407

Genes: smc04084, sma0485, smc00077, smc00069, smc03979, smc00640, smc01407, smb20772, smb20146, smc00580, sma2137

Subsystem: Vitamin B6 metabolism